Starch and sucrose metabolism in an organism or community that the file does not name
Subsystem of SRR9206067.asm1 (Gibbons-Lab/2021_microbiome_course_data), a genome-scale metabolic model of an organism or community that the file does not name. It holds 4 reactions and 6 genes.
The model file names no subsystems; reactions are grouped by the subsystem or pathway that their identifiers have in BiGG, VMH, KEGG or MetaCyc, so a group may be only a fragment of its pathway.

- Cellobiose + H2O <=> 2 D-Glucose in the cytosol. Beta-glucosidase (EC 3.2.1.21, 3.2.1.74), encoded by k141_22_149 or k141_54_353.
- ATP + Cellobiose + H2O => ADP + D-Glucose 6-phosphate + D-Glucose + H+ in the cytosol. Beta-glucoside kinase, encoded by k141_37_112.
- H2O + Maltose => 2 D-Glucose in the cytosol. Alpha glucosidase (EC 3.2.1.20), encoded by k141_41_286 or k141_41_372.
- Maltose + Phosphate => Beta D Glucose 1 phosphate + D-Glucose in the cytosol. Maltose phosphorylase (EC 2.4.1.8), encoded by k141_41_387.